One subsystem of output_orthofinder_from_HS (PaulineGHG/aucomana), a genome-scale metabolic model of an organism or community that the file does not name: 4 reactions and 4 genes.

1. glucose-1-phosphatase
   H2O + α-D-glucopyranose 1-phosphate -> phosphate + D-glucopyranose  (cytosol)
   Genes: ECIAI1_1046

2. glucokinase
   D-glucopyranose + ATP -> D-glucopyranose 6-phosphate + ADP + H+  (cytosol)
   Genes: ECIAI1_2454

3. phosphoglucomutase, alpha-D-glucose phosphate-specific
   α-D-glucopyranose 1-phosphate <-> D-glucopyranose 6-phosphate  (cytosol)
   Genes: ECIAI1_0667

4. quinoprotein glucose dehydrogenase
   a ubiquinone [cytosol] + D-glucopyranose [extracellular] -> an ubiquinol [cytosol] + D-glucono-1,5-lactone [extracellular]
   Genes: ECIAI1_0122

Genes: ECIAI1_2454, ECIAI1_1046, ECIAI1_0667, ECIAI1_0122

Subsystem: glucose and glucose-1-phosphate degradation